1287066.3 (emmamglass/PATHGENN): Tyrosine metabolism
Organism: Enterococcus faecalis DENG1
3 reactions and 4 genes.
The model file names no subsystems; reactions are grouped by the subsystem or pathway that their identifiers have in BiGG, VMH, KEGG or MetaCyc, so a group may be only a fragment of its pathway.
Identifiers like aaw:AVL56_08855 are KEGG genes, often of other species, which seem to stand in for this genome's matching genes.

1. 5-carboxymethyl-2-hydroxymuconic-semialdehyde:NAD+ oxidoreductase, EC 1.1.1.312, 1.2.1.45, 1.2.1.60
   5-Carboxymethyl-2-hydroxymuconic semialdehyde + H2O + NAD <-> 5-Carboxymethyl-2-hydroxymuconate + NADH + 2 H+  (cytosol)
   Genes: aaw:AVL56_08855

2. 5-Carboxymethyl-2-hydroxymuconic-semialdehyde:NADP+ oxidoreductase, EC 1.1.1.312, 1.2.1.45
   H2O + NADP + 5-Carboxymethyl-2-hydroxymuconic semialdehyde <-> NADPH + 2 H+ + 5-Carboxymethyl-2-hydroxymuconate  (cytosol)
   Genes: aaw:AVL56_08855

3. 3,4-Dihydroxyphenylglycolaldehyde Reductase, EC 1.1.1.1
   3,4-Dihydroxymandelaldehyde + NADH + H+ <-> 3,4-Dihydroxyphenylethyleneglycol + NAD  (cytosol)
   Genes: btw:BF38_4662 or efl:EF62_1273 or efn:DENG_00115

Genes: aaw:AVL56_08855, btw:BF38_4662, efl:EF62_1273, efn:DENG_00115